Valine, leucine and isoleucine degradation in an organism or community that the file does not name
Subsystem of NT5004 (franciscozorrilla/melanie_screen_GEMs), a genome-scale metabolic model of an organism or community that the file does not name. It holds 3 reactions and 3 genes.
The model file names no subsystems; reactions are grouped by the subsystem or pathway that their identifiers have in BiGG, VMH, KEGG or MetaCyc, so a group may be only a fragment of its pathway.

- 4-Methyl-2-oxopentanoate + CoA + NAD+ -> CO2 + NADH + Isovaleryl-CoA in the cytosol. 2-oxoisovalerate dehydrogenase (acylating; 4-methyl-2-oxopentaoate) (EC 1.2.1.25), encoded by NZ_CP040530_1_1065 or NZ_CP040530_1_3022 or (NZ_CP040530_1_3021 and NZ_CP040530_1_3022) or (NZ_CP040530_1_1065 and NZ_CP040530_1_3021 and NZ_CP040530_1_3022).
- 3-Methyl-2-oxobutanoate + CoA + NAD+ -> CO2 + NADH + Isobutyryl-CoA in the cytosol. 2-oxoisovalerate dehydrogenase (acylating; 3-methyl-2-oxobutanoate) (EC 1.2.1.25), encoded by NZ_CP040530_1_1065 or NZ_CP040530_1_3022 or (NZ_CP040530_1_3021 and NZ_CP040530_1_3022) or (NZ_CP040530_1_1065 and NZ_CP040530_1_3021 and NZ_CP040530_1_3022).
- (S)-3-Methyl-2-oxopentanoate + CoA + NAD+ -> CO2 + NADH + 2-Methylbutanoyl-CoA in the cytosol. 2-oxoisovalerate dehydrogenase (acylating; 3-methyl-2-oxopentanoate) (EC 1.2.1.25), encoded by NZ_CP040530_1_1065 or NZ_CP040530_1_3022 or (NZ_CP040530_1_3021 and NZ_CP040530_1_3022) or (NZ_CP040530_1_1065 and NZ_CP040530_1_3021 and NZ_CP040530_1_3022).